Taurine and hypotaurine metabolism in Mycobacterium riyadhense
Subsystem of 486698.10 (emmamglass/ProbioticsAndWomensHealth), a genome-scale metabolic model of Mycobacterium riyadhense. It holds 6 reactions and 8 genes.
The model file names no subsystems; reactions are grouped by the subsystem or pathway that their identifiers have in BiGG, VMH, KEGG or MetaCyc, so a group may be only a fragment of its pathway.
The model names genes by KEGG entries, such as mcv:BN43_70099. These are probably homologs, not this organism's own genes.

1. 3-Sulfino-L-alanine carboxy-lyase (rxn01784_c), EC 4.1.1.15, 4.1.1.29
   3-Sulfinoalanine + H+ -> Hypotaurine + CO2  (cytosol)
   Genes: mcv:BN43_70099

2. 3-Sulfo-L-Alanine Carboxy-Lyase (Taurine-Forming) (rxn01231_c), EC 4.1.1.-, 4.1.1.15, 4.1.1.29
   L-Cysteate + H+ -> CO2 + Taurine  (cytosol)
   Genes: mcv:BN43_70099

3. (5-L-Glutamyl)-Peptide:Taurine 5-Glutamyltransferase (rxn06025_c), EC 2.3.2.2
   Taurine + (5-L-Glutamyl)-peptide <-> 5-Glutamyl-taurine + Peptide  (cytosol)
   Genes: mkn:MKAN_11180 or amd:AMED_0106

4. Taurine, 2-oxoglutarate:O2 oxidoreductase (sulfite-forming) (rxn03630_c), EC 1.14.11.17
   O2 + 2-Oxoglutarate + Taurine -> Aminoacetaldehyde + CO2 + Succinate + Sulfite  (cytosol)
   Genes: sur:STAUR_1688 or acd:AOLE_09570 or amyc:CU254_00375

5. Acetyl-Coa:Phosphate Acetyltransferase (rxn34298_c), EC 2.3.1.8
   Phosphate + Acetyl-CoA <-> Acetylphosphate + CoA  (cytosol)
   Genes: mcx:BN42_20129

6. Acetate Kinase (Ec:2.7.2.1) (rxn34299_c), EC 2.7.2.15
   ATP + Acetate <-> ADP + Acetylphosphate  (cytosol)
   Genes: mli:MULP_00711

Genes: mkn:MKAN_11180, amd:AMED_0106, sur:STAUR_1688, acd:AOLE_09570, amyc:CU254_00375, mcv:BN43_70099, mcx:BN42_20129, mli:MULP_00711